Path2Models BMID000000140819: Phosphonate and phosphinate metabolism
Organism: Rhodopseudomonas palustris (strain TIE-1)
7 reactions and 14 genes.
The model assigns no subsystems; reactions are grouped by the KEGG pathway of their KEGG reaction, so a group may be only a fragment of its pathway. Arrows are two-way because the pipeline did not curate directions.

1. Phosphonoacetate phosphonohydrolase, EC 3.11.1.2
   H2O + hydrogen phosphonatoacetate(2-) ⇌ H(+) + acetate + phosphate  (intracellular)
   Genes: Rpal_4993 or MetaCyc_GHPC_4301_MONOMER

2. acetyl-CoA:demethylphosphinothricin N-acetyltransferase, EC 2.3.1.-
   H(+) + CoA + N-acetyl demethylphosphinothricin ⇌ acetyl-CoA(4-) + demethyl-phosphinothricin  (intracellular)
   Genes: Rpal_0196 or Rpal_2342

3. R04249, EC 1.1.99.-
   (2-aminoethyl)phosphonic acid zwitterion ⇌ 1-hydroxy-2-aminoethylphosphonic acid  (intracellular)
   Genes: Rpal_1882 or Rpal_2890

4. RXN0-6732.c, EC 2.7.8.37
   H(+) + methylphosphonate + ATP ⇌ alpha-D-ribose 1-methylphosphonate 5-triphosphate + adenine  (intracellular)
   Genes: Rpal_0757 or Rpal_0760 or Rpal_0761 or Rpal_0762

5. RXN0-6733.c, EC 3.6.1.63
   2 H(+) + diphosphate(3-) + alpha-D-ribose 1-methylphosphonate 5-phosphate ⇌ alpha-D-ribose 1-methylphosphonate 5-triphosphate + H2O  (intracellular)
   Genes: Rpal_0756 or Rpal_0770

6. alpha-D-Ribose 1-methylphosphonate 5-phosphate <=> alpha-D-Ribose-1,2-cyclic-phosphate-5-phosphate + Methane, EC 4.7.1.1
   alpha-D-ribose 1-methylphosphonate 5-phosphate ⇌ kegg_C20440 + methane  (intracellular)
   Genes: Rpal_0759

7. alpha-D-Ribose-1,2-cyclic-phosphate-5-phosphate + H2O <=> D-Ribose 1,5-bisphosphate, EC 3.1.4.55
   kegg_C20440 + H2O ⇌ alpha-D-ribose 1,5-bisphosphate  (intracellular)
   Genes: Rpal_3118

Genes: Rpal_4993, MetaCyc_GHPC_4301_MONOMER, Rpal_0196, Rpal_2342, Rpal_1882, Rpal_2890, Rpal_0757, Rpal_0760, Rpal_0761, Rpal_0762, Rpal_0756, Rpal_0770, Rpal_0759, Rpal_3118